# Valine, leucine and isoleucine degradation - Gardnerella vaginalis ATCC 14019
KEGG pathway gvg00280
Organism: Gardnerella vaginalis ATCC 14019 (Prokaryotes > Bacteria > Actinomycetota > Gardnerella)
Genes are placed on KEGG's reference pathway by orthology. The organism may not use every step.
Class: Metabolism > Amino acid metabolism

Reactions:
- L-Leucine <=> 4-Methyl-2-oxopentanoate. L-Leucine + 2-Oxoglutarate <=> 4-Methyl-2-oxopentanoate + L-Glutamate (R01090, EC 2.6.1.42). Catalysed by branched-chain amino acid aminotransferase: ilvE (HMPREF0421_20722).
- Propanoyl-CoA => (S)-Methylmalonyl-CoA. ATP + Propanoyl-CoA + HCO3- <=> ADP + Orthophosphate + (S)-Methylmalonyl-CoA (R01859, EC 6.4.1.3). Catalysed by acetyl-CoA/propionyl-CoA/long-chain acyl-CoA carboxylase, biotin carboxylase, biotin carboxyl carrier protein: HMPREF0421_21230.
- Acetyl-CoA <=> Acetoacetyl-CoA. 2 Acetyl-CoA <=> CoA + Acetoacetyl-CoA (R00238, EC 2.3.1.9). Catalysed by acetyl-CoA C-acetyltransferase: HMPREF0421_21107.
- Acetyl-CoA + Acetoacetyl-CoA => (S)-3-Hydroxy-3-methylglutaryl-CoA. (S)-3-Hydroxy-3-methylglutaryl-CoA + CoA <=> Acetyl-CoA + H2O + Acetoacetyl-CoA (R01978, EC 2.3.3.10). Catalysed by hydroxymethylglutaryl-CoA synthase: HMPREF0421_21109.
- L-Valine <=> 3-Methyl-2-oxobutanoic acid. L-Valine + 2-Oxoglutarate <=> 3-Methyl-2-oxobutanoic acid + L-Glutamate (R01214, EC 2.6.1.42). Catalysed by branched-chain amino acid aminotransferase: ilvE.
- L-Isoleucine <=> (S)-3-Methyl-2-oxopentanoic acid. L-Isoleucine + 2-Oxoglutarate <=> (S)-3-Methyl-2-oxopentanoic acid + L-Glutamate (R02199, EC 2.6.1.42). Catalysed by branched-chain amino acid aminotransferase: ilvE.
